Prokaryote_Universal (emmamglass/reconstructor): 4,4'-disulfanediyldibutanoate degradation
Organism: an organism or community that the file does not name
3 reactions.
The model file names no subsystems; reactions are grouped by the subsystem or pathway that their identifiers have in BiGG, VMH, KEGG or MetaCyc, so a group may be only a fragment of its pathway.

1. rxn45518_c, EC 1.8.1.20
   NAD + 2 4-mercaptobutanoate ⇌ NADH + H+ + 3-carboxypropyl disulfide  (cytosol)

2. rxn46040_c
   O2 + 4-mercaptobutanoate → H2O + H+ + 4-oxo-4-sulfanylbutanoate  (cytosol)

3. rxn43773_c
   H2O + 4-oxo-4-sulfanylbutanoate → Succinate + H+ + H2S  (cytosol)